Folate Metabolism in Fervidobacterium thailandensis FC2004
Subsystem of EMBL GEMs Fervidobacterium thailandensis FC2004, a genome-scale metabolic model of Fervidobacterium thailandensis FC2004. It holds 14 reactions and 10 genes.
The model file names no subsystems; reactions are grouped by the subsystem or pathway that their identifiers have in BiGG, VMH, KEGG or MetaCyc, so a group may be only a fragment of its pathway.

- 2-Amino-4-hydroxy-6-(erythro-1,2,3-trihydroxypropyl)dihydropteridine triphosphate + 3 H2O => Dihydroneopterin + 2 H+ + 3 Phosphate in the cytosol. Alkaline phosphatase  Dihydroneopterin (EC 3.1.3.1), encoded by WP_069293265.1.
- 2 H+ + 5forthf c => 5,10-Methenyltetrahydrofolate + Ammonium in the cytosol. Formimidoyltransferase cyclodeaminase reversible (EC 4.3.1.4), encoded by WP_069293039.1.
- H2O + 5,10-Methenyltetrahydrofolate <=> 10-Formyltetrahydrofolate + H+ in the cytosol. Methenyltetrahydrofolate cyclohydrolase (EC 3.5.4.9), encoded by WP_069293448.1.
- 5,10-Methylenetetrahydrofolate + NADP+ <=> 5,10-Methenyltetrahydrofolate + NADPH in the cytosol. Methylenetetrahydrofolate dehydrogenase (NADP) (EC 1.5.1.5), encoded by WP_069293448.1.
- H2O + 5,10-Methenyltetrahydrofolate => 5-Formyltetrahydrofolate + H+ in the cytosol. Tetrahydrofolate aminomethyltransferase (EC 2.1.2.10), no gene assigned.
- 5-Formyltetrahydrofolate + L-Glutamate + H+ => 5,6,7,8-Tetrahydrofolate + N-Formyl-L-glutamate in the cytosol. 5-Formyltetrahydrofolate (EC 2.1.2.5), encoded by WP_069292566.1.
- ATP + Formate + 5,6,7,8-Tetrahydrofolate => 10-Formyltetrahydrofolate + ADP + Phosphate in the cytosol. Formate-tetrahydrofolate ligase (EC 6.3.4.3), encoded by WP_069292652.1.
- L-Glutamate + 5forthf c <=> H+ + 5,6,7,8-Tetrahydrofolate + N-Formimidoyl-L-glutamate in the cytosol. Formimidoyltransferase cyclodeaminase (EC 4.3.1.4), encoded by WP_069292566.1.
- Glycolaldehyde + H2O + NAD+ => Glycolate + 2 H+ + NADH in the cytosol. Glycolaldehyde dehydrogenase (EC 1.2.1.21), no gene assigned.
- ATP + 2 Amino 4 hydroxy 6 hydroxymethyl 7 8 dihydropteridine => AMP + H+ + 2 Amino 4 hydroxy 6 hydroxymethyl 7 8 dihydropteridine diphosphate in the cytosol. 2-amino-4-hydroxy-6-hydroxymethyldihydropteridine diphosphokinase, encoded by WP_069292535.1.
- 4-Aminobenzoate + 2 Amino 4 hydroxy 6 hydroxymethyl 7 8 dihydropteridine diphosphate => Dihydropteroate + Diphosphate in the cytosol. Dihydropteroate synthase (EC 2.5.1.15), encoded by WP_069292466.1.
- 5,10-Methylenetetrahydrofolate + NAD+ => 5,10-Methenyltetrahydrofolate + NADH in the cytosol. Methylenetetrahydrofolate dehydrogenase  NAD (EC 1.5.1.15), encoded by WP_069292669.1.
- 2 H+ + 5,10-Methylenetetrahydrofolate + NADH => 5-Methyltetrahydrofolate + NAD+ in the cytosol. 5,10-methylenetetrahydrofolate reductase (NADH) (EC 1.5.1.20), encoded by WP_069293166.1 or WP_083996641.1.
- 2 H+ + 5,10-Methylenetetrahydrofolate + NADPH => 5-Methyltetrahydrofolate + NADP+ in the cytosol. 5 10 methylenetetrahydrofolatereductase  NADPH (EC 1.5.1.20), encoded by WP_069293166.1.

Genes: WP_069293265.1, WP_069292466.1, WP_069293039.1, WP_069292652.1, WP_069292566.1, WP_069292535.1, WP_069293448.1, WP_069292669.1, WP_069293166.1, WP_083996641.1